Inositol phosphate metabolism - Bacillus cereus ATCC 10987
KEGG pathway bca00562
Organism: Bacillus cereus ATCC 10987 (Prokaryotes > Bacteria > Bacilli > Bacillus)
Derived from the reference map by orthology, which does not show that the pathway is active here.
Class: Metabolism > Carbohydrate metabolism

[Reactions]
1D-myo-Inositol 3-phosphate => myo-Inositol. 1D-myo-Inositol 3-phosphate + H2O <=> myo-Inositol + Orthophosphate (R01187, EC 3.1.3.25). Catalysed by myo-inositol-1(or 4)-monophosphatase: BCE_4005.
1-Phosphatidyl-D-myo-inositol => Inositol 1-phosphate. 1-Phosphatidyl-D-myo-inositol + H2O <=> Inositol 1-phosphate + 1,2-Diacyl-sn-glycerol (R03332, EC 3.1.4.3). Catalysed by phospholipase C: plC (BCE_0744).
Inositol 1-phosphate => myo-Inositol. Inositol 1-phosphate + H2O <=> myo-Inositol + Orthophosphate (R01185, EC 3.1.3.25). Catalysed by myo-inositol-1(or 4)-monophosphatase: BCE_4005.
myo-Inositol 4-phosphate => myo-Inositol. myo-Inositol 4-phosphate + H2O <=> myo-Inositol + Orthophosphate (R01186, EC 3.1.3.25). Catalysed by myo-inositol-1(or 4)-monophosphatase: BCE_4005.
